One subsystem of Serratia_liquefaciens_S45_bc45__testmultiplegenomes_RAST_fbamodel_SEED_model (TheMEMOLab/SalmonMicrobialGenomeAtlas_SMGA), a genome-scale metabolic model of Serratia liquefaciens: 12 reactions and 14 genes.
The model file names no subsystems; reactions are grouped by the subsystem or pathway that their identifiers have in BiGG, VMH, KEGG or MetaCyc, so a group may be only a fragment of its pathway.

reaction | equation | compartment | EC | gene rule | PMID
rxn03012 | L-2-Amino-6-oxopimelate => H2O + H+ + tetrahydrodipicolinate | cytosol_0 | 3.5.99.- | unknown gene | -
Succinyl CoA 2 3 4 5 tetrahydropyridine 2 6 dicarboxylate N succinyltransferase | H2O + Succinyl-CoA + tetrahydrodipicolinate => CoA + N-Succinyl-L-2-amino-6-oxopimelate | cytosol_0 | 2.3.1.117 | Serratia_liquefaciens_S45_bc45__testmultiplegenomes.RAST.CDS.3018 | -
N Succinyl L 2 6 diaminoheptanedioate 2 oxoglutarate amino transferase | 2-Oxoglutarate + N-Succinyl-L-2,6-diaminopimelate <=> L-Glutamate + N-Succinyl-L-2-amino-6-oxopimelate | cytosol_0 | 2.6.1.17 | Serratia_liquefaciens_S45_bc45__testmultiplegenomes.RAST.CDS.2275 or Serratia_liquefaciens_S45_bc45__testmultiplegenomes.RAST.CDS.2274 | -
2,3,4,5-Tetrahydrodipicolinate:NADP+ oxidoreductase | NADP + tetrahydrodipicolinate <=> NADPH + H+ + Dihydrodipicolinate | cytosol_0 | 1.3.1.26 | Serratia_liquefaciens_S45_bc45__testmultiplegenomes.RAST.CDS.1195 | -
2,3,4,5-tetrahydrodipicolinate:NADP+ 4-oxidoreductase | H2O + NADP + tetrahydrodipicolinate <=> NADPH + H+ + (2S,4S)-4-Hydroxy-2,3,4,5-tetrahydrodipicolinate | cytosol_0 | - | Serratia_liquefaciens_S45_bc45__testmultiplegenomes.RAST.CDS.1195 | -
L-aspartate-4-semialdehyde hydro-lyase [adding pyruvate and cyclizing; (2S,4S)-4-hydroxy-2,3,4,5-tetrahydrodipicolinate-forming] | Pyruvate + L-Aspartate4-semialdehyde <=> H2O + H+ + (2S,4S)-4-Hydroxy-2,3,4,5-tetrahydrodipicolinate | cytosol_0 | 4.3.3.7 | Serratia_liquefaciens_S45_bc45__testmultiplegenomes.RAST.CDS.3325 or Serratia_liquefaciens_S45_bc45__testmultiplegenomes.RAST.CDS.4867 or (Serratia_liquefaciens_S45_bc45__testmultiplegenomes.RAST.CDS.1204 or Serratia_liquefaciens_S45_bc45__testmultiplegenomes.RAST.CDS.1203) | -
2,3,4,5-tetrahydrodipicolinate:NAD+ 4-oxidoreductase | H2O + NAD + tetrahydrodipicolinate <=> NADH + H+ + (2S,4S)-4-Hydroxy-2,3,4,5-tetrahydrodipicolinate | cytosol_0 | 1.17.1.8 | Serratia_liquefaciens_S45_bc45__testmultiplegenomes.RAST.CDS.1195 | -
N-Succinyl-LL-2,6-diaminoheptanedioate amidohydrolase | H2O + N-Succinyl-L-2,6-diaminopimelate <=> Succinate + LL-2,6-Diaminopimelate | cytosol_0 | 3.5.1.18 | Serratia_liquefaciens_S45_bc45__testmultiplegenomes.RAST.CDS.3333 | -
LL-2,6-Diaminoheptanedioate 2-epimerase | LL-2,6-Diaminopimelate <=> meso-2,6-Diaminopimelate | cytosol_0 | 5.1.1.7 | Serratia_liquefaciens_S45_bc45__testmultiplegenomes.RAST.CDS.1739 or Serratia_liquefaciens_S45_bc45__testmultiplegenomes.RAST.CDS.1738 | -
UDP N acetylmuramoyl L alanyl D glutamate L meso 2 6 diaminoheptanedioate gamma ligase ADP forming | ATP + meso-2,6-Diaminopimelate + UDP-N-acetylmuramoyl-L-alanyl-D-glutamate => ADP + Phosphate + H+ + UDP-N-acetylmuramoyl-L-alanyl-D-gamma-glutamyl-meso-2-6-diaminopimelate | cytosol_0 | 6.3.2.13 | Serratia_liquefaciens_S45_bc45__testmultiplegenomes.RAST.CDS.1149 | -
UDP N acetylmuramoyl L alanyl D glutamyl meso 2 6 diaminoheptanedioate D alanyl D alanine ligaseADP forming | ATP + Ala-Ala + UDP-N-acetylmuramoyl-L-alanyl-D-gamma-glutamyl-meso-2-6-diaminopimelate => ADP + Phosphate + H+ + UDP-N-acetylmuramoyl-L-alanyl-D-glutamyl-6-carboxy-L-lysyl-D-alanyl- D-alanine | cytosol_0 | 6.3.2.10, 6.3.2.15 | Serratia_liquefaciens_S45_bc45__testmultiplegenomes.RAST.CDS.1148 | -
meso 2 6 diaminoheptanedioate carboxy lyase L lysine forming | H+ + meso-2,6-Diaminopimelate => CO2 + L-Lysine | cytosol_0 | 4.1.1.20 | Serratia_liquefaciens_S45_bc45__testmultiplegenomes.RAST.CDS.2963 | -

Genes: Serratia_liquefaciens_S45_bc45__testmultiplegenomes.RAST.CDS.1739, Serratia_liquefaciens_S45_bc45__testmultiplegenomes.RAST.CDS.1738, Serratia_liquefaciens_S45_bc45__testmultiplegenomes.RAST.CDS.1149, Serratia_liquefaciens_S45_bc45__testmultiplegenomes.RAST.CDS.2963, Serratia_liquefaciens_S45_bc45__testmultiplegenomes.RAST.CDS.2275, Serratia_liquefaciens_S45_bc45__testmultiplegenomes.RAST.CDS.2274, Serratia_liquefaciens_S45_bc45__testmultiplegenomes.RAST.CDS.1148, Serratia_liquefaciens_S45_bc45__testmultiplegenomes.RAST.CDS.3018, Serratia_liquefaciens_S45_bc45__testmultiplegenomes.RAST.CDS.1195, Serratia_liquefaciens_S45_bc45__testmultiplegenomes.RAST.CDS.3333, Serratia_liquefaciens_S45_bc45__testmultiplegenomes.RAST.CDS.3325, Serratia_liquefaciens_S45_bc45__testmultiplegenomes.RAST.CDS.4867, Serratia_liquefaciens_S45_bc45__testmultiplegenomes.RAST.CDS.1204, Serratia_liquefaciens_S45_bc45__testmultiplegenomes.RAST.CDS.1203

Subsystem: Lysine biosynthesis